KBase model GCF_000016065.1: Sulfur metabolism
Organism: Shewanella loihica PV-4
4 reactions and 4 genes.
The model file names no subsystems; reactions are grouped by the subsystem or pathway that their identifiers have in BiGG, VMH, KEGG or MetaCyc, so a group may be only a fragment of its pathway.

1. AMP,sulfite:thioredoxin-disulfide oxidoreductase(adenosine-5'-phosphosulfate-forming) (rxn05256_c0), EC 1.8.4.10
   APS + trdrd → AMP + H+ + Sulfite + trdox  (cytosol)
   Genes: SHEW_RS03425
   KEGG R07176

2. thiosulfate:cyanide sulfurtranserase (rxn01416_c0), EC 2.8.1.1
   HCN + H2S2O3 ⇌ H+ + Sulfite + Thiocyanate  (cytosol)
   Genes: SHEW_RS19220
   KEGG R01931

3. hydrogen-sulfide:NADP+ oxidoreductase (rxn00623_c0), EC 1.8.1.2, 1.8.2.2
   3 H2O + 3 NADP + H2S ⇌ 3 NADPH + 3 H+ + Sulfite  (cytosol)
   Genes: SHEW_RS03420 and SHEW_RS03415
   KEGG R00858

4. adenosine 3',5'-bisphosphate,sulfite:oxidized-thioredoxin oxidoreductase (3'-phosphoadenosine-5'-phosphosulfate -forming) (rxn05239_c0), EC 1.8.4.8
   3-phosphoadenylylsulfate + trdrd → Adenosine 3-5-bisphosphate + H+ + Sulfite + trdox  (cytosol)
   Genes: SHEW_RS03425
   KEGG R02021